One subsystem of Lactobacillus reuteri strain 103b (Tjmoutinho/Lactobacillus), a genome-scale metabolic model of Limosilactobacillus reuteri: 3 reactions and 2 genes.
The model file names no subsystems; reactions are grouped by the subsystem or pathway that their identifiers have in BiGG, VMH, KEGG or MetaCyc, so a group may be only a fragment of its pathway.

1. rxn03366, EC 1.2.1.-
   H2O + NADP + 5-(2'-Formylethyl)-4,6-dihydroxypicolinate <-> NADPH + 2 H+ + 5-(2'-Carboxyethyl)-4,6-dihydroxypicolinate  (cytosol)
   Genes: 1598_._347_._peg_._842

2. rxn03365, EC 1.2.1.-
   H2O + NAD + 5-(2'-Formylethyl)-4,6-dihydroxypicolinate <-> NADH + 2 H+ + 5-(2'-Carboxyethyl)-4,6-dihydroxypicolinate  (cytosol)
   Genes: 1598_._347_._peg_._842

3. Indole-3-acetamide amidohydrolase, EC 3.5.1.4
   H2O + Indole-3-acetamide -> NH3 + Indoleacetate  (cytosol)
   Genes: 1598_._347_._peg_._433

Subsystem: Tryptophan metabolism